temp_beforeGIMME (diCenzo-Lab/011_2023_Soybean_FBA): Exchange and demand reactions
Organism: an organism or community that the file does not name
15 reactions.

Boundary reactions, cytosol, both ways: Leave_CARBON-DIOXIDE; Leave_OXYGEN-MOLECULE; Root_CARBON-DIOXIDE; Root_WATER; Root_OXYGEN-MOLECULE; Nodule_MNXM13; Nodule_MNXM2; Nodule_MNXM4; Nodule_MNXM724.
Boundary reactions, compartment p, enters the system: Leave_Photon.
Boundary reactions, cytosol, leaves the system: Leave_BiomassShoot; BiomassTotal; Root_BiomassRoot; BiomassNodule; BiomassPlant.